Cardiolipin Biosynthesis CL(a-13:0/i-16:0/i-18:0/i-14:0)[rac] (SMP0567984)

Organism: Bos taurus
Category: Metabolite Pathway / Metabolic
Propagated by homology from SMP0440107

Description:
Cardiolipin (CL) is an important component of the inner mitochondrial membrane where it constitutes about 20% of the total lipid composition. It is essential for the optimal function of numerous enzymes that are involved in mitochondrial energy metabolism (Wikipedia). Cardiolipin biosynthesis occurs mainly in the mitochondria, but there also exists an alternative synthesis route for CDP-diacylglycerol that takes place in the endoplasmic reticulum. This second route may supplement this pathway. All membrane-localized enzymes are coloured dark green in the image. First, dihydroxyacetone phosphate (or glycerone phosphate) from glycolysis is used by the cytosolic enzyme glycerol-3-phosphate dehydrogenase [NAD(+)] to synthesize sn-glycerol 3-phosphate. Second, the mitochondrial outer membrane enzyme glycerol-3-phosphate acyltransferase esterifies an acyl-group to the sn-1 position of sn-glycerol 3-phosphate to form 1-acyl-sn-glycerol 3-phosphate (lysophosphatidic acid or LPA). Third, the enzyme 1-acyl-sn-glycerol-3-phosphate acyltransferase converts LPA into phosphatidic acid (PA or 1,2-diacyl-sn-glycerol 3-phosphate) by esterifying an acyl-group to the sn-2 position of the glycerol backbone. PA is then transferred to the inner mitochondrial membrane to continue cardiolipin synthesis. Fourth, magnesium-dependent phosphatidate cytidylyltransferase catalyzes the conversion of PA into CDP-diacylglycerol. Fifth, CDP-diacylglycerol--glycerol-3-phosphate 3-phosphatidyltransferase synthesizes phosphatidylglycerophosphate (PGP). Sixth, phosphatidylglycerophosphatase and protein-tyrosine phosphatase dephosphorylates PGP to form phosphatidylglycerol (PG). Last, cardiolipin synthase catalyzes the synthesis of cardiolipin by transferring a phosphatidyl group from a second CDP-diacylglycerol to PG. It requires a divalent metal cation cofactor.

Reactions among these elements:
1. Dihydroxyacetone phosphate + NADH => Glycerol 3-phosphate + NAD; catalyst: Glycerol-3-phosphate dehydrogenase [NAD(+)], cytoplasmic (GPD1)
2. Anteisotridecanoyl-CoA + Glycerol 3-phosphate => Coenzyme A + LysoPA(a-13:0/0:0); catalyst: Glycerol-3-phosphate acyltransferase
3. LysoPA(a-13:0/0:0) + Isohexadecanoyl-CoA => PA(a-13:0/i-16:0) + Coenzyme A; catalyst: 1-Acyl-sn-glycerol-3-phosphate acyltransferase epsilon
4. Cytidine triphosphate + PA(a-13:0/i-16:0) => Pyrophosphate + CDP-DG(a-13:0/i-16:0); catalyst: Phosphatidate cytidylyltransferase 2
5. CDP-DG(a-13:0/i-16:0) + Glycerol 3-phosphate => PGP(a-13:0/i-16:0) + Cytidine monophosphate; catalyst: CDP-diacylglycerol--glycerol-3-phosphate 3-phosphatidyltransferase, mitochondrial

Proteins:
Glycerol-3-phosphate dehydrogenase [NAD(+)], cytoplasmic (GPD1, Q5EA88); Glycerol-3-phosphate dehydrogenase [NAD(+)], cytoplasmic (GPD1, Q2HJE6); Phosphatidate cytidylyltransferase 2 (CDS2, A0JNC1); CDP-diacylglycerol--glycerol-3-phosphate 3-phosphatidyltransferase, mitochondrial (PGS1, Q2KJ28); Glycerol-3-phosphate acyltransferase; 1-Acyl-sn-glycerol-3-phosphate acyltransferase epsilon; Phosphatidylglycerophosphatase and protein-tyrosine phosphatase 1; Cardiolipin synthase

Genes in the diagram:
GPAM, AGPAT4, PTPMT1, CRLS1

Metabolites:
Anteisotridecanoyl-CoA; CDP-DG(a-13:0/i-16:0); CDP-DG(i-18:0/i-14:0); Coenzyme A; Cytidine monophosphate; Cytidine triphosphate; Dihydroxyacetone phosphate; Glycerol 3-phosphate; Hydrogen Ion; Isohexadecanoyl-CoA; LysoPA(a-13:0/0:0); NAD; NADH; PA(a-13:0/i-16:0); PG(16:0/16:0); PGP(a-13:0/i-16:0); Phosphate; Pyrophosphate; Water

References:
PMID 16305752, PMID 16276094, PMID 19393038